Murein Biosynthesis in Bacteroides vulgatus ATCC 8482
Subsystem of EMBL GEMs Bacteroides vulgatus ATCC 8482, a genome-scale metabolic model of Bacteroides vulgatus ATCC 8482. It holds 13 reactions and 6 genes.
The model file names no subsystems; reactions are grouped by the subsystem or pathway that their identifiers have in BiGG, VMH, KEGG or MetaCyc, so a group may be only a fragment of its pathway.

1. N-Acetylneuraminate pyruvate-lyase, EC 2.5.1.56
   N-Acetyl-D-mannosamine + H2O + Phosphoenolpyruvate → N-Acetylneuraminate + Phosphate  (cytosol)
   Genes: neuB [WP_005847152_1]

2. Murein D,D-carboxypeptidase (murein5p3p) (periplasm), EC 3.4.16.4
   H2O + Two linked disacharide pentapeptide and tripeptide murein units (uncrosslinked, middle of chain) → D-Alanine + Two linked disacharide tetrapeptide and tripeptide murein units (uncrosslinked, middle of chain)  (periplasm)
   Genes: dacB [WP_011965044_1]

3. Murein L,D-carboxypeptidase (murein4p3p) (periplasm), EC 3.4.17.13
   H2O + Two linked disacharide tetrapeptide and tripeptide murein units (uncrosslinked, middle of chain) → D-Alanine + Two linked disacharide tripeptide murein units (uncrosslinked, middle of chain)  (periplasm)

4. Murein polymerizing transglycosylase
   2 Undecaprenyl-diphospho-N-acetylmuramoyl-(N-acetylglucosamine)-L-ala-D-glu-meso-2,6-diaminopimeloyl-D-ala-D-ala [cytosol] → 2 H+ [cytosol] + 2 Undecaprenyl diphosphate [cytosol] + Two linked disacharide pentapeptide murein units (uncrosslinked, middle of chain) [periplasm]
   Genes: BVU_RS07095 [WP_005849607_1] or BVU_RS16770 [WP_005852552_1]

5. Murein crosslinking transpeptidase 1A:(A2pm->D-ala) (periplasm)
   Two linked disacharide pentapeptide murein units (uncrosslinked, middle of chain) → D-Alanine + Two disacharide linked murein units, pentapeptide crosslinked tetrapeptide (A2pm->D-ala) (middle of chain)  (periplasm)
   Genes: mrdA [WP_011965353_1]

6. Murein D,D-carboxypeptidase (murein5px4p) (periplasm), EC 3.4.16.4
   H2O + Two disacharide linked murein units, pentapeptide crosslinked tetrapeptide (A2pm->D-ala) (middle of chain) → D-Alanine + Two disacharide linked murein units, tetrapeptide corsslinked tetrapeptide (A2pm->D-ala) (middle of chain)  (periplasm)
   Genes: dacB [WP_011965044_1]

7. Murein crosslinking transpeptidase 1B:(A2pm->A2pm) (periplasm)
   Two linked disacharide pentapeptide murein units (uncrosslinked, middle of chain) → D-Alanyl-D-alanine + Two disacharide linked murein units, pentapeptide corsslinked tripeptide (A2pm->A2pm) (middle of chain)  (periplasm)
   Genes: mrdA [WP_011965353_1]

8. Murein D,D-carboxypeptidase (murein5p5p) (periplasm), EC 3.4.16.4
   H2O + Two linked disacharide pentapeptide murein units (uncrosslinked, middle of chain) → D-Alanine + Two linked disacharide pentapeptide and tetrapeptide murein units (uncrosslinked, middle of chain)  (periplasm)
   Genes: dacB [WP_011965044_1]

9. Murein D,D-carboxypeptidase (murein5p4p) (periplasm), EC 3.4.16.4
   H2O + Two linked disacharide pentapeptide and tetrapeptide murein units (uncrosslinked, middle of chain) → D-Alanine + Two linked disacharide tetrapeptide murein units (uncrosslinked, middle of chain)  (periplasm)
   Genes: dacB [WP_011965044_1]

10. Murein L,D-carboxypeptidase (murein4p4p) (periplasm), EC 3.4.17.13
   H2O + Two linked disacharide tetrapeptide murein units (uncrosslinked, middle of chain) → D-Alanine + Two linked disacharide tetrapeptide and tripeptide murein units (uncrosslinked, middle of chain)  (periplasm)

11. Murein polymerizing transglycosylase 2 (three linked units)
   Undecaprenyl-diphospho-N-acetylmuramoyl-(N-acetylglucosamine)-L-ala-D-glu-meso-2,6-diaminopimeloyl-D-ala-D-ala [cytosol] + Two linked disacharide pentapeptide murein units (uncrosslinked, middle of chain) [periplasm] → H+ [cytosol] + Undecaprenyl diphosphate [cytosol] + Three linked disacharide pentapeptide murein units (uncrosslinked, middle of chain) [periplasm]
   Genes: mtgA [WP_005841984_1]

12. Murein crosslinking transpeptidase 1A:(A2pm->D-ala) (periplasm)
   Three linked disacharide pentapeptide murein units (uncrosslinked, middle of chain) → 2 D-Alanine + Three disacharide linked murein units (pentapeptide crosslinked tetrapeptide (A2pm->D-ala) tetrapeptide corsslinked tetrapeptide (A2pm->D-ala)) (middle of chain)  (periplasm)
   Genes: mrdA [WP_011965353_1]

13. Murein D,D-carboxypeptidase (murein5px4px4p) (periplasm), EC 3.4.16.4
   H2O + Three disacharide linked murein units (pentapeptide crosslinked tetrapeptide (A2pm->D-ala) tetrapeptide corsslinked tetrapeptide (A2pm->D-ala)) (middle of chain) → D-Alanine + Three disacharide linked murein units (tetrapeptide crosslinked tetrapeptide (A2pm->D-ala) & tetrapeptide corsslinked tetrapeptide (A2pm->D-ala)) (middle of chain)  (periplasm)
   Genes: dacB [WP_011965044_1]